Penicillin and cephalosporin biosynthesis in Lactobacillus rhamnosus (strain ATCC 53103 / GG)
Subsystem of Path2Models BMID000000142023, a genome-scale metabolic model of Lactobacillus rhamnosus (strain ATCC 53103 / GG). It holds 1 reaction and 1 gene.
The model assigns no subsystems; reactions are grouped by the KEGG pathway of their KEGG reaction, so a group may be only a fragment of its pathway. Arrows are two-way because the pipeline did not curate directions.

1. Penicillin hydrolase (MNXR60099_i), EC 3.5.2.6
   H2O + penicillin <-> penicilloic acid  (intracellular)
   Genes: LGG_02773